Mycolic acid biosynthesis - Burkholderia pseudomallei MSHR520
KEGG pathway bpsd00074
Organism: Burkholderia pseudomallei MSHR520 (Prokaryotes > Bacteria > Betaproteobacteria > Burkholderia)
Projected from a reference pathway through KEGG orthologs, so not all of it need apply to this organism.
Class: Metabolism > Lipid metabolism

[Reactions]
Malonyl-CoA + Acyl-carrier protein => Malonyl-[acyl-carrier protein]. Malonyl-CoA + Acyl-carrier protein <=> CoA + Malonyl-[acyl-carrier protein] (R01626, EC 2.3.1.39). Catalysed by [acyl-carrier-protein] S-malonyltransferase: fabD (BBX_1401), mdcH (BBX_2622).
Apo-[acyl-carrier protein] => Acyl-carrier protein. CoA + Apo-[acyl-carrier protein] <=> Adenosine 3',5'-bisphosphate + Acyl-carrier protein (R01625, EC 2.7.8.7). Catalysed by holo-[acyl-carrier protein] synthase: acpS (BBX_1417).

[Other genes on the map]
acpP (BBX_1403): acyl carrier protein [K02078]
BBX_442: putative acyl carrier protein [K02078]
